Lysine metabolism in Campylobacter jejuni subsp jejuni 1854
Subsystem of AGORA2 Campylobacter jejuni subsp jejuni 1854, a genome-scale metabolic model of Campylobacter jejuni subsp jejuni 1854, version 2.01. It holds 14 reactions and 20 genes.

reaction | equation | compartment | EC | gene rule | PMID
Lysine biosynthesis AAA pathway 2/AcetylCoA to Lysine | N2-Acetyl-L-aminoadipyl-delta-phosphate + NADPH -> N2-Acetyl-L-aminoadipate semialdehyde + NADP+ + phosphate | cytosol | - | CJE77_RS06060 or WP_002853704.1 | -
Acetyl-L,L-diaminopimelate aminotransferase | 2-Oxoglutarate + N6-Acetyl-LL-2,6-diaminoheptanedioate <-> N Acetyl L 2 amino 6 oxopimelate + L-glutamate | cytosol | 2.6.1.- | 889233.3.1517.peg or 889233.3.493.peg | -
N6-(L-1,3-Dicarboxypropyl)-L-lysine:NAD+ oxidoreductase | H2O + NAD+ + L-saccharopinate(1-) <-> L-allysine + L-glutamate + H+ + NADH | cytosol | - | WP_002928924.1 | -
succinyldiaminopimelate transaminase | 2-Oxoglutarate + N-Succinyl-LL-2,6-diaminoheptanedioate <-> L-glutamate + N-Succinyl-2-L-amino-6-oxoheptanedioate | cytosol | 2.6.1.17 | 889233.3.866_8.peg | -
N2-(D-1-carboxylethyl)-L-lysine:NADP+ oxidoreductase (L-lysine-forming) | H2O + Lysopine + NADP+ <-> H+ + L-lysine + NADPH + Pyruvate | cytosol | - | CJE77_RS06315 or WP_002854026.1 | -
lysine decarboxylase | H+ + L-lysine -> 1,5-Diaminopentane + CO2 | cytosol | 4.1.1.18 | WP_032581867.1 or CJE77_RS02545 | -
4-hydroxy-tetrahydrodipicolinate synthase | L-Aspartate 4-semialdehyde + Pyruvate <-> 4-hydroxy-tetrahydrodipicolinate + H2O + H+ | cytosol | - | 889233.3.984.peg | -
4-hydroxy-tetrahydrodipicolinate reductase | 4-hydroxy-tetrahydrodipicolinate + H+ + NADH <-> H2O + NAD+ + 2,3,4,5-Tetrahydrodipicolinate | cytosol | - | 889233.3.891.peg | -
tetrahydrodipicolinate succinylase | H2O + Succinyl-CoA + 2,3,4,5-Tetrahydrodipicolinate -> CoA + N-Succinyl-2-L-amino-6-oxoheptanedioate | cytosol | 2.3.1.117 | 889233.3.1254.peg | -
N-acetyl-L,L-diaminopimelate deacetylase | H2O + N6-Acetyl-LL-2,6-diaminoheptanedioate <-> LL-2,6-Diaminoheptanedioate + Acetate | cytosol | 3.5.1.47 | 889233.3.1078_17.peg | -
diaminopimelate epimerase | LL-2,6-Diaminoheptanedioate <-> meso-2,6-Diaminoheptanedioate | cytosol | 5.1.1.7 | WP_002851173.1 or CJE77_RS03085 | -
diaminopimelate decarboxylase | meso-2,6-Diaminoheptanedioate + H+ -> CO2 + L-lysine | cytosol | 4.1.1.20 | WP_002899005.1 or CJE77_RS07960 | -
succinyl-diaminopimelate desuccinylase | H2O + N-Succinyl-LL-2,6-diaminoheptanedioate -> LL-2,6-Diaminoheptanedioate + Succinate | cytosol | 3.5.1.18 | 889233.3.432.peg | -
rxn01421 | 2-oxoadipate(2-) + NAD+ + Ammonium <-> 2-aminomuconate(2-) + H2O + H+ + NADH | cytosol | - | WP_002856406.1 | -